Lactobacillus plantarum strain RI-139 (Tjmoutinho/Lactobacillus): Nicotinate and nicotinamide metabolism
Organism: Lactiplantibacillus plantarum
8 reactions and 9 genes.
The model file names no subsystems; reactions are grouped by the subsystem or pathway that their identifiers have in BiGG, VMH, KEGG or MetaCyc, so a group may be only a fragment of its pathway.

reaction | equation | compartment | EC | gene rule | PMID
Nicotinamide amidohydrolase | H2O + Nicotinamide => NH3 + Niacin | cytosol | 3.5.1.19, 3.5.1.4 | 1590_._377_._peg_._528 | -
Nicotinate D-ribonucleotide:diphosphate phosphoribosyltransferase | PPi + Nicotinate ribonucleotide <=> PRPP + Niacin | cytosol | 2.4.2.11 | 1590_._377_._peg_._1496 or 1590_._377_._peg_._2310 | -
Nicotinate-nucleotide:pyrophosphate phosphoribosyltransferase (carboxylating) | H+ + PRPP + Quinolinate => CO2 + PPi + Nicotinate ribonucleotide | cytosol | 2.4.2.19 | 1590_._377_._peg_._2112 | -
ATP:nicotinamide-nucleotide adenylyltransferase | ATP + Nicotinate ribonucleotide <=> PPi + Deamido-NAD | cytosol | 2.7.7.1, 2.7.7.18 | 1590_._377_._peg_._2516 or 1590_._377_._peg_._2516 | -
deamido-NAD+:ammonia ligase (AMP-forming) | ATP + NH3 + Deamido-NAD => NAD + PPi + AMP + 2 H+ | cytosol | 6.3.1.5, 6.3.5.1 | 1590_._377_._peg_._2309 | -
ATP:N-ribosylnicotinamide 5'-phosphotransferase | ATP + N-Ribosylnicotinamide <=> ADP + H+ + Nicotinamide ribonucleotide | cytosol | 2.7.1.22 | 1590_._377_._peg_._1610 or 1590_._377_._peg_._3204 | -
ATP:nicotinamide-nucleotide adenylyltransferase | ATP + Nicotinamide ribonucleotide <=> NAD + PPi | cytosol | 2.7.7.1, 2.7.7.18 | 1590_._377_._peg_._2516 | -
ATP:NAD+ 2'-phosphotransferase | ATP + NAD <=> NADP + ADP + H+ | cytosol | 2.7.1.23 | 1590_._377_._peg_._319 | -